One subsystem of AGORA2 Blautia nov ERR2221170, a genome-scale metabolic model of Blautia nov ERR2221170, version 2.01: 6 reactions.

1. CODH/Acetyl-CoA synthase (Wood-Ljundahl), EC 2.3.1.169
   CO2 + CoA + Reduced ferredoxin + Methylcorrinoid iron sulfur protein -> Acetyl-CoA + Corrinoid Iron sulfur protein + Oxidized ferredoxin + H2O + H+  (cytosol)

2. Methyltetrahydrofolate:corrinoid/iron-sulfur protein methyltransferase (MeTr), EC 2.1.1.258
   5-Methyltetrahydrofolate + Corrinoid Iron sulfur protein <-> Methylcorrinoid iron sulfur protein + 5,6,7,8-Tetrahydrofolate  (cytosol)

3. Formate Dehydrogenase(Ferredoxin dependent)
   CO2 + Reduced ferredoxin <-> Oxidized ferredoxin + Formate + H+  (cytosol)

4. Ferredoxin NADPH linked hydrogenase
   Reduced ferredoxin + H+ + NADPH <-> Oxidized ferredoxin + 2 Hydrogen + NADP+  (cytosol)

5. Ferredoxin NADH linked hydrogenase
   Reduced ferredoxin + H+ + NADH <-> Oxidized ferredoxin + 2 Hydrogen + NAD+  (cytosol)

6. 5,10-methylenetetrahydrofolate reductase (Ferredoxin) Electron bifurcating, EC 1.5.7.1
   Oxidized ferredoxin + 3 H+ + 5,10-Methylenetetrahydrofolate + 2 NADH <-> 5-Methyltetrahydrofolate + Reduced ferredoxin + 2 NAD+  (cytosol)

Subsystem: Wood-Ljungdahl Pathway